# Carbon metabolism - Actinoplanes friuliensis
KEGG pathway afs01200
Organism: Actinoplanes friuliensis (Prokaryotes > Bacteria > Actinomycetota > Actinoplanes)
Projected from a reference pathway through KEGG orthologs, so not all of it need apply to this organism.
Class: Pathway map

## Pentose phosphate pathway (Pentose phosphate cycle) (module M00004, complete in this genome)
1. beta-D-Glucose 6-phosphate => D-Glucono-1,5-lactone 6-phosphate. beta-D-Glucose 6-phosphate + NADP+ <=> D-Glucono-1,5-lactone 6-phosphate + NADPH + H+ (R02736, EC 1.1.1.363, 1.1.1.49). Catalysed by glucose-6-phosphate 1-dehydrogenase: AFR_10625, AFR_19085, AFR_25430. Alternatively: beta-D-Glucose 6-phosphate + NAD+ <=> D-Glucono-1,5-lactone 6-phosphate + NADH + H+ (R10907, EC 1.1.1.363). Catalysed by glucose-6-phosphate 1-dehydrogenase: AFR_10625, AFR_19085, AFR_25430.
2. D-Glucono-1,5-lactone 6-phosphate => 6-Phospho-D-gluconate. D-Glucono-1,5-lactone 6-phosphate + H2O <=> 6-Phospho-D-gluconate (R02035, EC 3.1.1.31). Catalysed by 6-phosphogluconolactonase: AFR_10615; 6-phosphogluconolactonase: AFR_06995, AFR_33035.
3. 6-Phospho-D-gluconate => D-Ribulose 5-phosphate. 6-Phospho-D-gluconate + NADP+ <=> D-Ribulose 5-phosphate + CO2 + NADPH + H+ (R01528, EC 1.1.1.44). Catalysed by 6-phosphogluconate dehydrogenase: AFR_00015, AFR_24820. Alternatively: 6-Phospho-D-gluconate + NAD+ <=> D-Ribulose 5-phosphate + CO2 + NADH + H+ (R10221, EC 1.1.1.343). Catalysed by 6-phosphogluconate dehydrogenase: AFR_00015, AFR_24820.
4. D-Ribulose 5-phosphate <=> D-Xylulose 5-phosphate (R01529, EC 5.1.3.1). Catalysed by ribulose-phosphate 3-epimerase: AFR_30530.
5. From the product of step 3: D-Ribulose 5-phosphate <=> D-Ribose 5-phosphate. D-Ribose 5-phosphate <=> D-Ribulose 5-phosphate (R01056, EC 5.3.1.6). Catalysed by ribose 5-phosphate isomerase B: AFR_07490.
6. D-Ribose 5-phosphate + D-Xylulose 5-phosphate <=> Sedoheptulose 7-phosphate + D-Glyceraldehyde 3-phosphate. Sedoheptulose 7-phosphate + D-Glyceraldehyde 3-phosphate <=> D-Ribose 5-phosphate + D-Xylulose 5-phosphate (R01641, EC 2.2.1.1). Catalysed by transketolase: AFR_10640, AFR_42335, AFR_42340.
7. Sedoheptulose 7-phosphate + D-Glyceraldehyde 3-phosphate <=> D-Erythrose 4-phosphate + D-Fructose 6-phosphate (R08575, EC 2.2.1.2). Catalysed by transaldolase: AFR_10635.
8. D-Erythrose 4-phosphate + D-Xylulose 5-phosphate <=> D-Fructose 6-phosphate + D-Glyceraldehyde 3-phosphate. D-Fructose 6-phosphate + D-Glyceraldehyde 3-phosphate <=> D-Erythrose 4-phosphate + D-Xylulose 5-phosphate (R01067, EC 2.2.1.1). Catalysed by transketolase: AFR_10640, AFR_42335, AFR_42340.
9. D-Fructose 6-phosphate <=> alpha-D-Glucose 6-phosphate. alpha-D-Glucose 6-phosphate <=> D-Fructose 6-phosphate (R13199, EC 5.3.1.9). Catalysed by glucose-6-phosphate isomerase: AFR_10630, pgi (AFR_20450); glucose/mannose-6-phosphate isomerase: AFR_05725.
10. alpha-D-Glucose 6-phosphate <=> beta-D-Glucose 6-phosphate (R02739, EC 5.3.1.9). Catalysed by glucose-6-phosphate isomerase: AFR_10630, pgi; glucose/mannose-6-phosphate isomerase: AFR_05725.

## Glycolysis (Embden-Meyerhof pathway), glucose => pyruvate (module M00001, complete in this genome)
1. alpha-D-Glucose => alpha-D-Glucose 6-phosphate. ATP + alpha-D-Glucose <=> ADP + alpha-D-Glucose 6-phosphate (R01786, EC 2.7.1.2). Catalysed by glucokinase: AFR_09555, AFR_25500, AFR_41025. Alternatively: Polyphosphate + alpha-D-Glucose <=> Polyphosphate + alpha-D-Glucose 6-phosphate (R02189, EC 2.7.1.63). Catalysed by polyphosphate glucokinase: AFR_27065, AFR_34860.
2. alpha-D-Glucose 6-phosphate <=> D-Fructose 6-phosphate. Reaction R13199 (AFR_10630, pgi, AFR_05725), as in step 9 of module M00004.
3. D-Fructose 6-phosphate => D-Fructose 1,6-bisphosphate. ATP + D-Fructose 6-phosphate <=> ADP + D-Fructose 1,6-bisphosphate (R00756, EC 2.7.1.11). Catalysed by 6-phosphofructokinase 1: AFR_30340; ATP-dependent phosphofructokinase / diphosphate-dependent phosphofructokinase: AFR_09625.
4. D-Fructose 1,6-bisphosphate <=> Glycerone phosphate + D-Glyceraldehyde 3-phosphate (R01068, EC 4.1.2.13). Catalysed by fructose-bisphosphate aldolase, class II: AFR_00630, AFR_22490, AFR_23220; fructose-bisphosphate aldolase, class I: AFR_33860.
5. Glycerone phosphate <=> D-Glyceraldehyde 3-phosphate. D-Glyceraldehyde 3-phosphate <=> Glycerone phosphate (R01015, EC 5.3.1.1). Catalysed by triosephosphate isomerase (TIM): tpiA (AFR_10575).
6. D-Glyceraldehyde 3-phosphate <=> 3-Phospho-D-glyceroyl phosphate. D-Glyceraldehyde 3-phosphate + Orthophosphate + NAD+ <=> 3-Phospho-D-glyceroyl phosphate + NADH + H+ (R01061, EC 1.2.1.12). Catalysed by glyceraldehyde 3-phosphate dehydrogenase (phosphorylating): AFR_08965, AFR_10565, AFR_34140.
7. 3-Phospho-D-glyceroyl phosphate <=> 3-Phospho-D-glycerate. ATP + 3-Phospho-D-glycerate <=> ADP + 3-Phospho-D-glyceroyl phosphate (R01512, EC 2.7.2.3). Catalysed by phosphoglycerate kinase: pgk (AFR_10570).
8. 3-Phospho-D-glycerate <=> 2-Phospho-D-glycerate. 2-Phospho-D-glycerate <=> 3-Phospho-D-glycerate (R01518, EC 5.4.2.11). Catalysed by 2,3-bisphosphoglycerate-dependent phosphoglycerate mutase: AFR_23065, AFR_40285.
9. 2-Phospho-D-glycerate <=> Phosphoenolpyruvate. 2-Phospho-D-glycerate <=> Phosphoenolpyruvate + H2O (R00658, EC 4.2.1.11). Catalysed by enolase 1/2/3: eno (AFR_05325), AFR_22735.
10. Phosphoenolpyruvate => Pyruvate. ATP + Pyruvate <=> ADP + Phosphoenolpyruvate (R00200, EC 2.7.1.40). Catalysed by pyruvate kinase: AFR_10365.

## Citrate cycle (TCA cycle, Krebs cycle) (module M00009, complete in this genome)
1. Acetyl-CoA + Oxaloacetate <=> Citrate. Citrate + CoA <=> Acetyl-CoA + H2O + Oxaloacetate (R00351, EC 2.3.3.1). Catalysed by citrate synthase: AFR_02200, AFR_03870, AFR_16665, AFR_16670, AFR_26960.
2. Citrate => Isocitrate. Citrate <=> cis-Aconitate + H2O (R01325, EC 4.2.1.3). Catalysed by aconitate hydratase A / 2-methylisocitrate dehydratase: AFR_10930. Then: Isocitrate <=> cis-Aconitate + H2O (R01900, EC 4.2.1.3). Catalysed by aconitate hydratase A / 2-methylisocitrate dehydratase: AFR_10930. Alternatively: Citrate <=> Isocitrate (R01324, EC 4.2.1.3). Catalysed by aconitate hydratase A / 2-methylisocitrate dehydratase: AFR_10930.
3. Isocitrate => 2-Oxoglutarate. Isocitrate + NADP+ <=> Oxalosuccinate + NADPH + H+ (R01899, EC 1.1.1.42). Catalysed by isocitrate dehydrogenase: AFR_05140. Then: Oxalosuccinate <=> 2-Oxoglutarate + CO2 (R00268, EC 1.1.1.42). Catalysed by isocitrate dehydrogenase: AFR_05140. Alternatively: Isocitrate + NADP+ <=> 2-Oxoglutarate + CO2 + NADPH + H+ (R00267, EC 1.1.1.42). Catalysed by isocitrate dehydrogenase: AFR_05140.
4. 2-Oxoglutarate + Enzyme N6-(lipoyl)lysine => [Dihydrolipoyllysine-residue succinyltransferase] S-succinyldihydrolipoyllysine. 2-Oxoglutarate + Thiamin diphosphate <=> 3-Carboxy-1-hydroxypropyl-ThPP + CO2 (R00621, EC 1.2.4.2). Catalysed by multifunctional 2-oxoglutarate metabolism enzyme: kgd (AFR_37970). Then: 3-Carboxy-1-hydroxypropyl-ThPP + Enzyme N6-(lipoyl)lysine <=> [Dihydrolipoyllysine-residue succinyltransferase] S-succinyldihydrolipoyllysine + Thiamin diphosphate (R03316, EC 1.2.4.2). Catalysed by multifunctional 2-oxoglutarate metabolism enzyme: kgd. Alternatively: 2-Oxoglutarate + Enzyme N6-(lipoyl)lysine <=> [Dihydrolipoyllysine-residue succinyltransferase] S-succinyldihydrolipoyllysine + CO2 (R01700, EC 1.2.4.2). Catalysed by multifunctional 2-oxoglutarate metabolism enzyme: kgd.
5. [Dihydrolipoyllysine-residue succinyltransferase] S-succinyldihydrolipoyllysine => Succinyl-CoA + Enzyme N6-(dihydrolipoyl)lysine. Succinyl-CoA + Enzyme N6-(dihydrolipoyl)lysine <=> CoA + [Dihydrolipoyllysine-residue succinyltransferase] S-succinyldihydrolipoyllysine (R02570, EC 2.3.1.61). Catalysed by multifunctional 2-oxoglutarate metabolism enzyme: kgd.
6. Enzyme N6-(dihydrolipoyl)lysine => Enzyme N6-(lipoyl)lysine. Enzyme N6-(dihydrolipoyl)lysine + NAD+ <=> Enzyme N6-(lipoyl)lysine + NADH + H+ (R07618, EC 1.8.1.4). Catalysed by dihydrolipoyl dehydrogenase: AFR_09260, AFR_25210.
* Alternative to steps 4-5: 2-Oxoglutarate <=> Succinyl-CoA. 2 Reduced ferredoxin + Succinyl-CoA + CO2 + 2 H+ <=> 2 Oxidized ferredoxin + 2-Oxoglutarate + CoA (R01197, EC 1.2.7.11, 1.2.7.3). Catalysed by 2-oxoglutarate/2-oxoacid ferredoxin oxidoreductase subunit alpha: AFR_40125; 2-oxoglutarate/2-oxoacid ferredoxin oxidoreductase subunit beta: AFR_40130.
7. Succinyl-CoA <=> Succinate. ATP + Succinate + CoA <=> ADP + Orthophosphate + Succinyl-CoA (R00405, EC 6.2.1.5). Catalysed by succinyl-CoA synthetase alpha subunit: AFR_05095; succinyl-CoA synthetase beta subunit: sucC (AFR_05090).
8. Succinate <=> Fumarate. Quinone + Succinate <=> Hydroquinone + Fumarate (R02164, EC 1.3.5.1). Catalysed by succinate dehydrogenase flavoprotein subunit: sdhA (AFR_09795), sdhA (AFR_38820); succinate dehydrogenase iron-sulfur subunit: AFR_09790, AFR_38825; succinate dehydrogenase cytochrome b subunit: AFR_09800.
9. Fumarate <=> (S)-Malate. (S)-Malate <=> Fumarate + H2O (R01082, EC 4.2.1.2). Catalysed by fumarate hydratase, class I: AFR_41135; fumarate hydratase, class II: fumC1 (AFR_29285), fumC2 (AFR_41115).
10. (S)-Malate <=> Oxaloacetate. (S)-Malate + NAD+ <=> Oxaloacetate + NADH + H+ (R00342, EC 1.1.1.37). Catalysed by malate dehydrogenase: AFR_05125.

## Glyoxylate cycle (module M00012, complete in this genome)
1. Acetyl-CoA + Oxaloacetate <=> Citrate. Reaction R00351 (AFR_02200, AFR_03870, AFR_16665, AFR_16670, AFR_26960), as in step 1 of module M00009.
2. Citrate => cis-Aconitate. Reaction R01325 (AFR_10930), as in step 2 of module M00009.
3. cis-Aconitate => Isocitrate. Reaction R01900 (AFR_10930), as in step 2 of module M00009.
4. Isocitrate => Glyoxylate. Isocitrate <=> Succinate + Glyoxylate (R00479, EC 4.1.3.1). Catalysed by isocitrate/methylisocitrate lyase: AFR_25790.
5. Acetyl-CoA + Glyoxylate <=> (S)-Malate. (S)-Malate + CoA <=> Acetyl-CoA + H2O + Glyoxylate (R00472, EC 2.3.3.9). Catalysed by malate synthase: AFR_25795, AFR_31520.
6. (S)-Malate <=> Oxaloacetate. Reaction R00342 (AFR_05125), as in step 10 of module M00009.

## Glycine cleavage system (module M00621, complete in this genome)
1. Glycine + Lipoylprotein <=> [Protein]-S8-aminomethyldihydrolipoyllysine + CO2 (R03425, EC 1.4.4.2). Catalysed by glycine cleavage system P protein (glycine dehydrogenase): AFR_21195.
2. [Protein]-S8-aminomethyldihydrolipoyllysine + Tetrahydrofolate <=> Dihydrolipoylprotein + 5,10-Methylenetetrahydrofolate + Ammonia (R04125, EC 2.1.2.10). Catalysed by glycine cleavage system T protein (aminomethyltransferase): gcvT (AFR_09275).
3. Dihydrolipoylprotein => Lipoylprotein. Dihydrolipoylprotein + NAD+ <=> Lipoylprotein + NADH + H+ (R03815, EC 1.8.1.4). Catalysed by dihydrolipoyl dehydrogenase: AFR_09260, AFR_25210.
4. From the substrate of step 2: Glycine + Tetrahydrofolate => Ammonia + 5,10-Methylenetetrahydrofolate. Glycine + Tetrahydrofolate + NAD+ <=> 5,10-Methylenetetrahydrofolate + Ammonia + CO2 + NADH + H+ (R01221, EC 1.4.1.27). Catalysed by glycine cleavage system P protein (glycine dehydrogenase): AFR_21195; dihydrolipoyl dehydrogenase: AFR_09260, AFR_25210; glycine cleavage system T protein (aminomethyltransferase): gcvT; glycine cleavage system H protein: AFR_21080.

## Phosphate acetyltransferase-acetate kinase pathway, acetyl-CoA => acetate (module M00579, complete in this genome)
1. Acetyl-CoA <=> Acetyl phosphate. Acetyl-CoA + Orthophosphate <=> CoA + Acetyl phosphate (R00230, EC 2.3.1.8). Catalysed by phosphate acetyltransferase: AFR_37995.
2. Acetyl phosphate <=> Acetate. ATP + Acetate <=> ADP + Acetyl phosphate (R00315, EC 2.7.2.1). Catalysed by acetate kinase: AFR_38000.

## Reductive pentose phosphate cycle (Calvin cycle) (module M00165, partly present)
1. CO2 + D-Ribulose 1,5-bisphosphate => 3-Phospho-D-glycerate. Reaction R00024. No gene is listed for this step.
2. 3-Phospho-D-glycerate <=> 3-Phospho-D-glyceroyl phosphate. Reaction R01512 (pgk), as in step 7 of module M00001.
3. 3-Phospho-D-glyceroyl phosphate <=> D-Glyceraldehyde 3-phosphate. Reaction R01061 (AFR_08965, AFR_10565, AFR_34140), as in step 6 of module M00001.
4. D-Glyceraldehyde 3-phosphate <=> Glycerone phosphate. Reaction R01015 (tpiA), as in step 5 of module M00001.
5. D-Glyceraldehyde 3-phosphate + Glycerone phosphate <=> D-Fructose 1,6-bisphosphate. Reaction R01068 (AFR_00630, AFR_22490, AFR_23220, AFR_33860), as in step 4 of module M00001.
6. D-Fructose 1,6-bisphosphate => D-Fructose 6-phosphate. D-Fructose 1,6-bisphosphate + H2O <=> D-Fructose 6-phosphate + Orthophosphate (R00762, EC 3.1.3.11). Catalysed by fructose-1,6-bisphosphatase II: glpX (AFR_39225).
7. D-Fructose 6-phosphate + D-Glyceraldehyde 3-phosphate <=> D-Erythrose 4-phosphate + D-Xylulose 5-phosphate. Reaction R01067 (AFR_10640, AFR_42335, AFR_42340), as in step 8 of module M00004.
8. D-Erythrose 4-phosphate + Glycerone phosphate => Sedoheptulose 1,7-bisphosphate. Sedoheptulose 1,7-bisphosphate <=> Glycerone phosphate + D-Erythrose 4-phosphate (R01829, EC 4.1.2.13). Catalysed by fructose-bisphosphate aldolase, class II: AFR_00630, AFR_22490, AFR_23220; fructose-bisphosphate aldolase, class I: AFR_33860.
9. From the product of step 7: D-Erythrose 4-phosphate + D-Fructose 6-phosphate <=> Sedoheptulose 7-phosphate + D-Glyceraldehyde 3-phosphate. Reaction R08575 (AFR_10635), as in step 7 of module M00004.
10. From the product of step 8: Sedoheptulose 1,7-bisphosphate => Sedoheptulose 7-phosphate. Reaction R01845. No gene is listed for this step.
11. Sedoheptulose 7-phosphate + D-Glyceraldehyde 3-phosphate <=> D-Ribose 5-phosphate + D-Xylulose 5-phosphate. Reaction R01641 (AFR_10640, AFR_42335, AFR_42340), as in step 6 of module M00004.
12. D-Ribose 5-phosphate <=> D-Ribulose 5-phosphate. Reaction R01056 (AFR_07490), as in step 5 of module M00004.
13. From the product of step 11: D-Xylulose 5-phosphate <=> D-Ribulose 5-phosphate. Reaction R01529 (AFR_30530), as in step 4 of module M00004.
14. D-Ribulose 5-phosphate => D-Ribulose 1,5-bisphosphate. Reaction R01523. No gene is listed for this step.

## Reductive citrate cycle (Arnon-Buchanan cycle) (module M00173, partly present)
1. Acetyl-CoA <=> Pyruvate. 2 Reduced ferredoxin + Acetyl-CoA + CO2 + 2 H+ <=> 2 Oxidized ferredoxin + Pyruvate + CoA (R01196, EC 1.2.7.11). Catalysed by 2-oxoglutarate/2-oxoacid ferredoxin oxidoreductase subunit alpha: AFR_40125; 2-oxoglutarate/2-oxoacid ferredoxin oxidoreductase subunit beta: AFR_40130.
2. Pyruvate => Phosphoenolpyruvate. ATP + Pyruvate + Orthophosphate <=> AMP + Phosphoenolpyruvate + Diphosphate (R00206, EC 2.7.9.1). Catalysed by pyruvate, orthophosphate dikinase: AFR_33180.
3. Phosphoenolpyruvate => Oxaloacetate. Orthophosphate + Oxaloacetate <=> H2O + Phosphoenolpyruvate + CO2 (R00345, EC 4.1.1.31). Catalysed by phosphoenolpyruvate carboxylase: AFR_05255.
4. Oxaloacetate <=> (S)-Malate. Reaction R00342 (AFR_05125), as in step 10 of module M00009.
5. (S)-Malate <=> Fumarate. Reaction R01082 (AFR_41135, fumC1, fumC2), as in step 9 of module M00009.
6. Fumarate <=> Succinate. Reaction R02164 (sdhA, AFR_09790, AFR_38825, AFR_09800), as in step 8 of module M00009.
7. Succinate <=> Succinyl-CoA. Reaction R00405 (AFR_05095, sucC), as in step 7 of module M00009.
8. Succinyl-CoA <=> 2-Oxoglutarate. Reaction R01197 (AFR_40125, AFR_40130), as in the alternative to steps 4-5 of module M00009.
9. 2-Oxoglutarate <=> Isocitrate. Reaction R00267 (AFR_05140), as in step 3 of module M00009.
10. Isocitrate => cis-Aconitate. Reaction R01900 (AFR_10930), as in step 2 of module M00009.
11. cis-Aconitate => Citrate. Reaction R01325 (AFR_10930), as in step 2 of module M00009.
12. Citrate => (3S)-Citryl-CoA. Reaction R01322. No gene is listed for this step.
13. (3S)-Citryl-CoA => Oxaloacetate + Acetyl-CoA. Reaction R00354. No gene is listed for this step.

## Semi-phosphorylative Entner-Doudoroff pathway, gluconate => glycerate-3P (module M00308, partly present)
1. D-Gluconic acid => 2-Dehydro-3-deoxy-D-gluconate. Reaction R01538. No gene is listed for this step.
2. 2-Dehydro-3-deoxy-D-gluconate => 2-Dehydro-3-deoxy-6-phospho-D-gluconate. ATP + 2-Dehydro-3-deoxy-D-gluconate <=> ADP + 2-Dehydro-3-deoxy-6-phospho-D-gluconate (R01541, EC 2.7.1.45). Catalysed by 2-dehydro-3-deoxygluconokinase: AFR_32905.
3. 2-Dehydro-3-deoxy-6-phospho-D-gluconate <=> D-Glyceraldehyde 3-phosphate + Pyruvate (R05605, EC 4.1.2.14). Catalysed by 2-dehydro-3-deoxyphosphogluconate aldolase / (4S)-4-hydroxy-2-oxoglutarate aldolase: AFR_32910.
4. D-Glyceraldehyde 3-phosphate <=> 3-Phospho-D-glyceroyl phosphate. Reaction R01061 (AFR_08965, AFR_10565, AFR_34140), as in step 6 of module M00001.
5. 3-Phospho-D-glyceroyl phosphate <=> 3-Phospho-D-glycerate. Reaction R01512 (pgk), as in step 7 of module M00001.

## Serine biosynthesis, glycerate-3P => serine (module M00020, partly present)
1. 3-Phospho-D-glycerate => 3-Phosphonooxypyruvate. 3-Phospho-D-glycerate + NAD+ <=> 3-Phosphonooxypyruvate + NADH + H+ (R01513, EC 1.1.1.95). Catalysed by D-3-phosphoglycerate dehydrogenase / 2-oxoglutarate reductase: AFR_07165, AFR_36870.
2. 3-Phosphonooxypyruvate => O-Phospho-L-serine. O-Phospho-L-serine + 2-Oxoglutarate <=> 3-Phosphonooxypyruvate + L-Glutamate (R04173, EC 2.6.1.52). Catalysed by phosphoserine aminotransferase: AFR_02195.
3. O-Phospho-L-serine => L-Serine. Reaction R00582. No gene is listed for this step.

## Further reactions
* Acetyl-CoA => Malonyl-CoA. ATP + Acetyl-CoA + HCO3- <=> ADP + Orthophosphate + Malonyl-CoA (R00742, EC 6.4.1.2). Catalysed by acetyl-CoA carboxylase, biotin carboxylase subunit: AFR_00170; acetyl-CoA carboxylase biotin carboxyl carrier protein: AFR_38110; acetyl-CoA/propionyl-CoA/long-chain acyl-CoA carboxylase, biotin carboxylase, biotin carboxyl carrier protein: AFR_39385.
* Propanoyl-CoA => (S)-Methylmalonyl-CoA. ATP + Propanoyl-CoA + HCO3- <=> ADP + Orthophosphate + (S)-Methylmalonyl-CoA (R01859, EC 6.4.1.3). Catalysed by acetyl-CoA/propionyl-CoA/long-chain acyl-CoA carboxylase, biotin carboxylase, biotin carboxyl carrier protein: AFR_39385; propionyl-CoA/long-chain acyl-CoA carboxylase carboxyl transferase subunit: AFR_39325.
* (S)-Methylmalonyl-CoA => (R)-Methylmalonyl-CoA. (R)-Methylmalonyl-CoA <=> (S)-Methylmalonyl-CoA (R02765, EC 5.1.99.1). Catalysed by methylmalonyl-CoA/ethylmalonyl-CoA epimerase: AFR_37215.
* (R)-Methylmalonyl-CoA <=> Succinyl-CoA (R00833, EC 5.4.99.2). Catalysed by methylmalonyl-CoA mutase, N-terminal domain: AFR_39460.
* Crotonoyl-CoA <=> (S)-3-Hydroxybutanoyl-CoA. (S)-3-Hydroxybutanoyl-CoA <=> Crotonoyl-CoA + H2O (R03026, EC 4.2.1.150). Catalysed by short-chain-enoyl-CoA hydratase: AFR_20800.
* Acetoacetyl-CoA <=> Acetyl-CoA. 2 Acetyl-CoA <=> CoA + Acetoacetyl-CoA (R00238, EC 2.3.1.9). Catalysed by acetyl-CoA C-acetyltransferase: AFR_05410, AFR_37210.
* (2S)-Ethylmalonyl-CoA <=> (2R)-Ethylmalonyl-CoA (R09979, EC 5.1.99.1). Catalysed by methylmalonyl-CoA/ethylmalonyl-CoA epimerase: AFR_37215.
* Hydrogen peroxide => Oxygen. 2 Hydrogen peroxide <=> Oxygen + 2 H2O (R00009, EC 1.11.1.6). Catalysed by catalase: AFR_20410, AFR_23395.
* Glycine => L-Serine. 5,10-Methylenetetrahydrofolate + Glycine + H2O <=> Tetrahydrofolate + L-Serine (R00945, EC 2.1.2.1). Catalysed by glycine hydroxymethyltransferase: AFR_03190, AFR_37380.
* (S)-Malate <=> Pyruvate. (S)-Malate + NAD+ <=> Pyruvate + CO2 + NADH + H+ (R00214, EC 1.1.1.38). Catalysed by malate dehydrogenase (oxaloacetate-decarboxylating): AFR_29280, AFR_35540, AFR_38020.
* 5,10-Methylenetetrahydromethanopterin => 5-Methyl-5,6,7,8-tetrahydromethanopterin. 5,10-Methylenetetrahydromethanopterin + Reduced coenzyme F420 <=> 5-Methyl-5,6,7,8-tetrahydromethanopterin + Coenzyme F420 (R04464, EC 1.5.98.2). Catalysed by 5,10-methylenetetrahydromethanopterin reductase: AFR_28030.
* Acetate => Acetyl-CoA. ATP + Acetate + CoA <=> AMP + Diphosphate + Acetyl-CoA (R00235, EC 6.2.1.1). Catalysed by acetyl-CoA synthetase: AFR_01815, AFR_34690.
* 10-Formyltetrahydrofolate => 5,10-Methenyltetrahydrofolate. 5,10-Methenyltetrahydrofolate + H2O <=> 10-Formyltetrahydrofolate + H+ (R01655, EC 3.5.4.9). Catalysed by methylenetetrahydrofolate dehydrogenase (NADP+) / methenyltetrahydrofolate cyclohydrolase: AFR_25025.
* 5,10-Methenyltetrahydrofolate => 5,10-Methylenetetrahydrofolate. 5,10-Methylenetetrahydrofolate + NADP+ <=> 5,10-Methenyltetrahydrofolate + NADPH (R01220, EC 1.5.1.5). Catalysed by methylenetetrahydrofolate dehydrogenase (NADP+) / methenyltetrahydrofolate cyclohydrolase: AFR_25025.
* 5,10-Methylenetetrahydrofolate => 5-Methyltetrahydrofolate. 5-Methyltetrahydrofolate + NAD+ <=> 5,10-Methylenetetrahydrofolate + NADH + H+ (R07168, EC 1.5.1.54). Catalysed by methylenetetrahydrofolate reductase (NADH): AFR_09725.
* Propanoyl-CoA => Propenoyl-CoA. Propanoyl-CoA + Oxygen <=> Propenoyl-CoA + Hydrogen peroxide (R12356, EC 1.3.3.6). Catalysed by acyl-CoA oxidase: AFR_23290.
* 3-Oxopropanoate => Acetyl-CoA. 3-Oxopropanoate + CoA + NAD+ <=> Acetyl-CoA + CO2 + NADH + H+ (R00705, EC 1.2.1.18, 1.2.1.27). Catalysed by malonate-semialdehyde dehydrogenase (acetylating) / methylmalonate-semialdehyde dehydrogenase: AFR_20705, AFR_27560.
* 3-Oxopropanoate => Acetyl-CoA. 3-Oxopropanoate + CoA + NADP+ <=> Acetyl-CoA + CO2 + NADPH + H+ (R00706, EC 1.2.1.18). Catalysed by malonate-semialdehyde dehydrogenase (acetylating) / methylmalonate-semialdehyde dehydrogenase: AFR_20705, AFR_27560.
* O-Acetyl-L-serine + Hydrogen sulfide => L-Cysteine. O-Acetyl-L-serine + Hydrogen sulfide <=> L-Cysteine + Acetate (R00897, EC 2.5.1.47). Catalysed by cysteine synthase: AFR_01435.
* D-Ribose 5-phosphate <=> 5-Phospho-alpha-D-ribose 1-diphosphate. ATP + D-Ribose 5-phosphate <=> AMP + 5-Phospho-alpha-D-ribose 1-diphosphate (R01049, EC 2.7.6.1). Catalysed by ribose-phosphate pyrophosphokinase: AFR_32485, AFR_39720.
* L-Glutamate => L-threo-3-Methylaspartate. L-threo-3-Methylaspartate <=> L-Glutamate (R00262, EC 5.4.99.1). Catalysed by methylaspartate mutase sigma subunit: AFR_18515; methylaspartate mutase epsilon subunit: AFR_18510.
* (Z)-But-2-ene-1,2,3-tricarboxylate <=> (2S,3R)-3-Hydroxybutane-1,2,3-tricarboxylate. (2S,3R)-3-Hydroxybutane-1,2,3-tricarboxylate <=> (Z)-But-2-ene-1,2,3-tricarboxylate + H2O (R04425, EC 4.2.1.99). Catalysed by aconitate hydratase A / 2-methylisocitrate dehydratase: AFR_10930.
* Pyruvate => Acetyl-CoA. Pyruvate + CoA + NAD+ <=> Acetyl-CoA + CO2 + NADH + H+ (R00209, EC 1.2.1.104). Catalysed by pyruvate dehydrogenase E1 component: aceE (AFR_08765); dihydrolipoyl dehydrogenase: AFR_09260, AFR_25210; pyruvate dehydrogenase E2 component (dihydrolipoyllysine-residue acetyltransferase): AFR_09255.
* Butanoyl-CoA => Crotonoyl-CoA. Butanoyl-CoA + FAD <=> FADH2 + Crotonoyl-CoA (R01175, EC 1.3.3.6). Catalysed by acyl-CoA oxidase: AFR_23290.
* (S)-3-Hydroxybutanoyl-CoA <=> Acetoacetyl-CoA. (S)-3-Hydroxybutanoyl-CoA + NADP+ <=> Acetoacetyl-CoA + NADPH + H+ (R01976, EC 1.1.1.157). Catalysed by 3-hydroxybutyryl-CoA dehydrogenase: AFR_20805, AFR_37295.
* 2-Oxoglutarate => Succinyl-CoA. 2-Oxoglutarate + CoA + NAD+ <=> Succinyl-CoA + CO2 + NADH + H+ (R08549, EC 1.2.1.105). Catalysed by dihydrolipoyl dehydrogenase: AFR_09260, AFR_25210; multifunctional 2-oxoglutarate metabolism enzyme: kgd.
* alpha-D-Glucose 6-phosphate <=> beta-D-Fructose 6-phosphate (R02740, EC 5.3.1.9). Catalysed by glucose-6-phosphate isomerase: AFR_10630, pgi; glucose/mannose-6-phosphate isomerase: AFR_05725.
* L-Serine => Ammonia + Pyruvate. L-Serine <=> Pyruvate + Ammonia (R00220, EC 4.3.1.19). Catalysed by threonine dehydratase: AFR_02145, AFR_05515, AFR_08970, AFR_35565.
* Formate => CO2. Formate + NAD+ <=> H+ + CO2 + NADH (R00519, EC 1.17.1.9). Catalysed by formate dehydrogenase major subunit: AFR_27970, AFR_27975; formate dehydrogenase iron-sulfur subunit: AFR_27965.
* D-Gluconic acid => 6-Phospho-D-gluconate. ATP + D-Gluconic acid <=> ADP + 6-Phospho-D-gluconate (R01737, EC 2.7.1.12). Catalysed by gluconokinase: AFR_14320, AFR_26930.
* Formaldehyde => Formate. Formaldehyde + NAD+ + H2O <=> Formate + NADH + H+ (R00604, EC 1.2.1.46). Catalysed by glutathione-independent formaldehyde dehydrogenase: AFR_19620.
* Formaldehyde => Formate. S-(Hydroxymethyl)glutathione + NAD+ <=> S-Formylglutathione + NADH + H+ (R06983, EC 1.1.1.284). Catalysed by S-(hydroxymethyl)glutathione dehydrogenase / alcohol dehydrogenase: AFR_38970.

## Other genes on the map
* AFR_23410: methylisocitrate lyase [K03417; EC 4.1.3.30]
* AFR_14280: alcohol dehydrogenase GroES domain-containing protein [K22969; EC 1.1.1.47]

## Modules complete in this genome
* Citrate cycle, first carbon oxidation, oxaloacetate => 2-oxoglutarate (M00010)
* Citrate cycle, second carbon oxidation, 2-oxoglutarate => oxaloacetate (M00011)
* Glyoxylate cycle (M00012)
* Glycolysis, core module involving three-carbon compounds (M00002)
* Pentose phosphate pathway (Pentose phosphate cycle) (M00004)
* PRPP biosynthesis, ribose-5P => PRPP (M00005)
* Pentose phosphate pathway, oxidative phase, glucose-6P => ribulose-5P (M00006)
* Glycolysis (Embden-Meyerhof pathway), glucose => pyruvate (M00001)
* Pentose phosphate pathway, non-oxidative phase, fructose-6P => ribose-5P (M00007)
* Citrate cycle (TCA cycle, Krebs cycle) (M00009)
* Glycine cleavage system (M00621)
* Phosphate acetyltransferase-acetate kinase pathway, acetyl-CoA => acetate (M00579)
* CAM (Crassulacean acid metabolism), dark (M00168)
* Pyruvate oxidation, pyruvate => acetyl-CoA (M00307)
